# Cardiolipin Biosynthesis CL(i-12:0/i-19:0/a-13:0/i-24:0) (SMP0053359, PW054267)

Organism: Homo sapiens
Category: Disease

## Description
Cardiolipin (CL) is an important component of the inner mitochondrial membrane where it constitutes about 20% of the total lipid composition. It is essential for the optimal function of numerous enzymes that are involved in mitochondrial energy metabolism. (Wikipedia) Cardiolipin biosynthesis occurs mainly in the mitochondria, but there also exists an alternative synthesis route for CDP-diacylglycerol that takes place in the endoplasmic reticulum. This second route may supplement this pathway. All membrane-localized enzymes are coloured dark green in the image. First, dihydroxyacetone phosphate (or glycerone phosphate) from glycolysis is used by the cytosolic enzyme glycerol-3-phosphate dehydrogenase [NAD(+)] to synthesize sn-glycerol 3-phosphate. Second, the mitochondrial outer membrane enzyme glycerol-3-phosphate acyltransferase esterifies an acyl-group to the sn-1 position of sn-glycerol 3-phosphate to form 1-acyl-sn-glycerol 3-phosphate (lysophosphatidic acid or LPA). Third, the enzyme 1-acyl-sn-glycerol-3-phosphate acyltransferase converts LPA into phosphatidic acid (PA or 1,2-diacyl-sn-glycerol 3-phosphate) by esterifying an acyl-group to the sn-2 position of the glycerol backbone. PA is then transferred to the inner mitochondrial membrane to continue cardiolipin synthesis. Fourth, magnesium-dependent phosphatidate cytidylyltransferase catalyzes the conversion of PA into CDP-diacylglycerol. Fifth, CDP-diacylglycerol--glycerol-3-phosphate 3-phosphatidyltransferase synthesizes phosphatidylglycerophosphate (PGP). Sixth, phosphatidylglycerophosphatase and protein-tyrosine phosphatase dephosphorylates PGP to form phosphatidylglycerol (PG). Last, cardiolipin synthase catalyzes the synthesis of cardiolipin by transferring a phosphatidyl group from a second CDP-diacylglycerol to PG. It requires a divalent metal cation cofactor. Newly synthesized cardiolipins undergo remodeling, a process carried out by the enzyme tafazzin. A mutated tafazzin gene disrupts this post-synthetic remodeling and causes Barth syndrome (BTHS), an X-linked human disease (PMID: 16973164). BTHS patients seem to lack acyl specificity and consequently, many potential cardiolipin species can exist (PMID: 16226238).

## Reactions
1. NADH + Dihydroxyacetone phosphate + Hydrogen Ion => NAD + Glycerol 3-phosphate; catalyst: Glycerol-3-phosphate dehydrogenase [NAD(+)], cytoplasmic (GPD1)
2. Isododecanoyl-CoA + Glycerol 3-phosphate => Coenzyme A + LPA(i-12:0/0:0); catalyst: Glycerol-3-phosphate acyltransferase 1, mitochondrial (GPAM)
3. LPA(i-12:0/0:0) + Isononadecanoyl-CoA => Coenzyme A + PA(i-12:0/i-19:0); catalyst: 1-acyl-sn-glycerol-3-phosphate acyltransferase epsilon (AGPAT5)
4. Cytidine triphosphate + PA(i-12:0/i-19:0) => CDP-DG(i-12:0/i-19:0) + Pyrophosphate; catalyst: Phosphatidate cytidylyltransferase 2 (CDS2); EC 2.7.7.41
5. CDP-DG(i-12:0/i-19:0) + Glycerol 3-phosphate => Cytidine monophosphate + PGP(i-12:0/i-19:0); catalyst: CDP-diacylglycerol--glycerol-3-phosphate 3-phosphatidyltransferase, mitochondrial (PGS1); EC 2.7.8.5
6. Water + PGP(i-12:0/i-19:0) => PG(i-12:0/i-19:0) + Phosphate; catalyst: Phosphatidylglycerophosphatase and protein-tyrosine phosphatase 1 (PTPMT1)
7. CDP-DG(a-13:0/i-24:0) + PG(i-12:0/i-19:0) => Cytidine monophosphate + CL(i-12:0/i-19:0/a-13:0/i-24:0); catalyst: Cardiolipin synthase (CRLS1)

## Linked pathways
Glycolysis via Dihydroxyacetone phosphate

## Proteins
Phosphatidate cytidylyltransferase 2 (CDS2, O95674); Cardiolipin synthase (CRLS1, Q9UJA2); CDP-diacylglycerol--glycerol-3-phosphate 3-phosphatidyltransferase, mitochondrial (PGS1, Q32NB8); Glycerol-3-phosphate acyltransferase 1, mitochondrial (GPAM, Q9HCL2); Glycerol-3-phosphate dehydrogenase [NAD(+)], cytoplasmic (GPD1, P21695); Phosphatidylglycerophosphatase and protein-tyrosine phosphatase 1 (PTPMT1, Q8WUK0); 1-acyl-sn-glycerol-3-phosphate acyltransferase epsilon (AGPAT5, Q9NUQ2)

## Metabolites
CDP-DG(a-13:0/i-24:0); CDP-DG(i-12:0/i-19:0); CL(i-12:0/i-19:0/a-13:0/i-24:0); Coenzyme A; Cytidine monophosphate; Cytidine triphosphate; Dihydroxyacetone phosphate; Glycerol 3-phosphate; Hydrogen Ion; Isododecanoyl-CoA; Isononadecanoyl-CoA; LPA(i-12:0/0:0); NAD; NADH; PA(i-12:0/i-19:0); PG(i-12:0/i-19:0); PGP(i-12:0/i-19:0); Phosphate; Pyrophosphate; Water

## References
PMID 16678169, PMID 21173190, PMID 22409430, PMID 18238778, PMID 16460752, PMID 24549054, PMID 7772607, PMID 14702039, PMID 17974005